Microbial metabolism in diverse environments - Pseudomonas aeruginosa YL84 (part 1 of 3)
KEGG pathway paeg01120
Organism: Pseudomonas aeruginosa YL84 (Prokaryotes > Bacteria > other Gammaproteobacteria > Pseudomonas)
Projected from a reference pathway through KEGG orthologs, so not all of it need apply to this organism.
Class: Pathway map

Benzoate degradation, benzoate => catechol / methylbenzoate => methylcatechol (module M00551, complete in this genome)
1) Benzoate <=> (1R,6S)-1,6-Dihydroxycyclohexa-2,4-diene-1-carboxylate. Benzoate + NADH + H+ + Oxygen <=> (1R,6S)-1,6-Dihydroxycyclohexa-2,4-diene-1-carboxylate + NAD+ (R05621, EC 1.14.12.10). Catalysed by benzoate/toluate 1,2-dioxygenase subunit alpha: AI22_20865; benzoate/toluate 1,2-dioxygenase subunit beta: AI22_20860; benzoate/toluate 1,2-dioxygenase reductase component: AI22_20855.
2) (1R,6S)-1,6-Dihydroxycyclohexa-2,4-diene-1-carboxylate <=> Catechol. (1R,6S)-1,6-Dihydroxycyclohexa-2,4-diene-1-carboxylate + NAD+ <=> Catechol + NADH + CO2 + H+ (R00813, EC 1.3.1.25). Catalysed by dihydroxycyclohexadiene carboxylate dehydrogenase: benD (AI22_20850).
3) New starting compound: Toluate <=> cis-1,2-Dihydroxy-4-methylcyclohexa-3,5-diene-1-carboxylate. Toluate + Oxygen + NADH + H+ <=> cis-1,2-Dihydroxy-4-methylcyclohexa-3,5-diene-1-carboxylate + NAD+ (R05290, EC 1.14.12.-). Catalysed by benzoate/toluate 1,2-dioxygenase subunit alpha: AI22_20865; benzoate/toluate 1,2-dioxygenase subunit beta: AI22_20860; benzoate/toluate 1,2-dioxygenase reductase component: AI22_20855.
4) cis-1,2-Dihydroxy-4-methylcyclohexa-3,5-diene-1-carboxylate <=> 4-Methylcatechol. cis-1,2-Dihydroxy-4-methylcyclohexa-3,5-diene-1-carboxylate + NAD+ <=> 4-Methylcatechol + CO2 + NADH + H+ (R05292, EC 1.3.1.67). Catalysed by dihydroxycyclohexadiene carboxylate dehydrogenase: benD.
5) New starting compound: o-Toluate <=> 1,2-Dihydroxy-6-methylcyclohexa-3,5-dienecarboxylate. o-Toluate + Oxygen + NADH + H+ <=> 1,2-Dihydroxy-6-methylcyclohexa-3,5-dienecarboxylate + NAD+ (R05428, EC 1.14.12.-). Catalysed by benzoate/toluate 1,2-dioxygenase subunit alpha: AI22_20865; benzoate/toluate 1,2-dioxygenase subunit beta: AI22_20860; benzoate/toluate 1,2-dioxygenase reductase component: AI22_20855.
6) 1,2-Dihydroxy-6-methylcyclohexa-3,5-dienecarboxylate <=> 2,3-Dihydroxytoluene. 1,2-Dihydroxy-6-methylcyclohexa-3,5-dienecarboxylate + NAD+ <=> 2,3-Dihydroxytoluene + NADH + CO2 + H+ (R05314, EC 1.3.1.68). Catalysed by dihydroxycyclohexadiene carboxylate dehydrogenase: benD.
7) New starting compound: m-Methylbenzoate <=> 1,6-Dihydroxy-5-methylcyclohexa-2,4-dienecarboxylate. m-Methylbenzoate + NADH + Oxygen + H+ <=> 1,6-Dihydroxy-5-methylcyclohexa-2,4-dienecarboxylate + NAD+ (R05665, EC 1.14.12.-). Catalysed by benzoate/toluate 1,2-dioxygenase subunit alpha: AI22_20865; benzoate/toluate 1,2-dioxygenase subunit beta: AI22_20860; benzoate/toluate 1,2-dioxygenase reductase component: AI22_20855.
8) 1,6-Dihydroxy-5-methylcyclohexa-2,4-dienecarboxylate <=> 2,3-Dihydroxytoluene. 1,6-Dihydroxy-5-methylcyclohexa-2,4-dienecarboxylate + NAD+ <=> 2,3-Dihydroxytoluene + CO2 + NADH + H+ (R05309, EC 1.3.1.-). Catalysed by dihydroxycyclohexadiene carboxylate dehydrogenase: benD.

Methylcitrate cycle (module M00982, complete in this genome)
1) Oxaloacetate + Propanoyl-CoA <=> 2-Methylcitrate. 2-Methylcitrate + CoA <=> Propanoyl-CoA + Oxaloacetate + H2O (R00931, EC 2.3.3.5). Catalysed by 2-methylcitrate synthase: AI22_11485.
2) 2-Methylcitrate <=> 2-Methyl-trans-aconitate. 2-Methylcitrate <=> 2-Methyl-trans-aconitate + H2O (R11263, EC 4.2.1.117). Catalysed by 2-methylcitrate dehydratase (2-methyl-trans-aconitate forming): AI22_11480.
3) 2-Methyl-trans-aconitate <=> (Z)-But-2-ene-1,2,3-tricarboxylate (R11264, EC 5.3.3.-). Catalysed by 2-methylaconitate isomerase: AI22_11475.
  Alternative to steps 2-3: 2-Methylcitrate <=> (Z)-But-2-ene-1,2,3-tricarboxylate. 2-Methylcitrate <=> (Z)-But-2-ene-1,2,3-tricarboxylate + H2O (R04424, EC 4.2.1.79). Catalysed by 2-methylcitrate dehydratase: prpD (AI22_11470).
4) (Z)-But-2-ene-1,2,3-tricarboxylate <=> (2S,3R)-3-Hydroxybutane-1,2,3-tricarboxylate. (2S,3R)-3-Hydroxybutane-1,2,3-tricarboxylate <=> (Z)-But-2-ene-1,2,3-tricarboxylate + H2O (R04425, EC 4.2.1.99). Catalysed by aconitate hydratase 2 / 2-methylisocitrate dehydratase: AI22_16925; aconitate hydratase A / 2-methylisocitrate dehydratase: AI22_15775.
5) (2S,3R)-3-Hydroxybutane-1,2,3-tricarboxylate <=> Succinate. (2S,3R)-3-Hydroxybutane-1,2,3-tricarboxylate <=> Pyruvate + Succinate (R00409, EC 4.1.3.30). Catalysed by isocitrate/methylisocitrate lyase: AI22_21475; methylisocitrate lyase: prpB (AI22_11490).
6) Succinate <=> Fumarate. Quinone + Succinate <=> Hydroquinone + Fumarate (R02164, EC 1.3.5.1). Catalysed by succinate dehydrogenase flavoprotein subunit: sdhA (AI22_15885); succinate dehydrogenase iron-sulfur subunit: sdhB (AI22_15890); succinate dehydrogenase cytochrome b subunit: AI22_15875; succinate dehydrogenase membrane anchor subunit: AI22_15880.
7) Fumarate <=> (S)-Malate. (S)-Malate <=> Fumarate + H2O (R01082, EC 4.2.1.2). Catalysed by fumarate hydratase, class I: AI22_10500; fumarate hydratase, class II: AI22_09800, fumC (AI22_11765).
8) (S)-Malate <=> Oxaloacetate. (S)-Malate + Quinone <=> Oxaloacetate + Hydroquinone (R00361, EC 1.1.5.4). Catalysed by malate dehydrogenase (quinone): AI22_08890, AI22_25840.

Pentose phosphate pathway, non-oxidative phase, fructose-6P => ribose-5P (module M00007, complete in this genome)
1) D-Fructose 6-phosphate + D-Glyceraldehyde 3-phosphate <=> D-Erythrose 4-phosphate + D-Xylulose 5-phosphate (R01067, EC 2.2.1.1). Catalysed by transketolase: AI22_01130.
2) D-Erythrose 4-phosphate + D-Fructose 6-phosphate <=> Sedoheptulose 7-phosphate + D-Glyceraldehyde 3-phosphate. Sedoheptulose 7-phosphate + D-Glyceraldehyde 3-phosphate <=> D-Erythrose 4-phosphate + D-Fructose 6-phosphate (R08575, EC 2.2.1.2). Catalysed by transaldolase: AI22_22380.
3) Sedoheptulose 7-phosphate + D-Glyceraldehyde 3-phosphate <=> D-Ribose 5-phosphate + D-Xylulose 5-phosphate (R01641, EC 2.2.1.1). Catalysed by transketolase: AI22_01130.
4) D-Xylulose 5-phosphate <=> D-Ribulose 5-phosphate. D-Ribulose 5-phosphate <=> D-Xylulose 5-phosphate (R01529, EC 5.1.3.1). Catalysed by ribulose-phosphate 3-epimerase: AI22_00830.
5) D-Ribulose 5-phosphate <=> D-Ribose 5-phosphate. D-Ribose 5-phosphate <=> D-Ribulose 5-phosphate (R01056, EC 5.3.1.6). Catalysed by ribose 5-phosphate isomerase A: AI22_02235.

Denitrification, nitrate => nitrogen (module M00529, complete in this genome)
1) Nitrate <=> Nitrite. Nitrite + Acceptor + H2O <=> Nitrate + Reduced acceptor (R00798, EC 1.7.99.-). Catalysed by nitrate reductase / nitrite oxidoreductase, alpha subunit: AI22_28150; nitrate reductase / nitrite oxidoreductase, beta subunit: narH (AI22_28145); assimilatory nitrate reductase catalytic subunit: AI22_16885; nitrate reductase gamma subunit: AI22_28135; nitrate reductase (cytochrome): AI22_13930; nitrate reductase (cytochrome), electron transfer subunit: AI22_13925.
  Alternative to step 1: Nitrate => Nitrite. 2 Ferrocytochrome + Nitrate <=> 2 Ferricytochrome + Nitrite + H2O (R03071, EC 1.9.6.1). Catalysed by nitrate reductase (cytochrome): AI22_13930.
2) Nitrite <=> Nitric oxide. Nitric oxide + H2O + Ferricytochrome c <=> Nitrite + Ferrocytochrome c + H+ (R00783, EC 1.7.2.1). Catalysed by nitrite reductase (NO-forming) / hydroxylamine reductase: AI22_01285. Alternatively: Nitric oxide + H2O + Oxidized azurin <=> Nitrite + Reduced azurin + H+ (R00785, EC 1.7.2.1). Catalysed by nitrite reductase (NO-forming) / hydroxylamine reductase: AI22_01285.
3) Nitric oxide <=> Nitrous oxide. 2 Nitric oxide + 2 Ferrocytochrome c + 2 H+ <=> Nitrous oxide + 2 Ferricytochrome c + H2O (R00294, EC 1.7.2.5). Catalysed by nitric oxide reductase subunit C: AI22_01265; nitric oxide reductase subunit B: AI22_01260.
4) Nitrous oxide <=> Nitrogen. Nitrogen + 2 Ferricytochrome c + H2O <=> Nitrous oxide + 2 Ferrocytochrome c + 2 H+ (R02804, EC 1.7.2.4). Catalysed by nitrous-oxide reductase: AI22_25530.

Homoprotocatechuate degradation, homoprotocatechuate => 2-oxohept-3-enedioate (module M00533, complete in this genome)
1) 3,4-Dihydroxyphenylacetate <=> 2-Hydroxy-5-carboxymethylmuconate semialdehyde. 3,4-Dihydroxyphenylacetate + Oxygen <=> 2-Hydroxy-5-carboxymethylmuconate semialdehyde (R03303, EC 1.13.11.15). Catalysed by 3,4-dihydroxyphenylacetate 2,3-dioxygenase: AI22_29415.
2) 2-Hydroxy-5-carboxymethylmuconate semialdehyde <=> 5-Carboxymethyl-2-hydroxymuconate. 2-Hydroxy-5-carboxymethylmuconate semialdehyde + NAD+ + H2O <=> 5-Carboxymethyl-2-hydroxymuconate + NADH + H+ (R04418, EC 1.2.1.60). Catalysed by 5-carboxymethyl-2-hydroxymuconic-semialdehyde dehydrogenase: AI22_29410.
3) 5-Carboxymethyl-2-hydroxymuconate <=> 5-Carboxy-2-oxohept-3-enedioate (R04379, EC 5.3.3.10). Catalysed by 5-carboxymethyl-2-hydroxymuconate isomerase: AI22_17905, AI22_29420.
4) 5-Carboxy-2-oxohept-3-enedioate <=> 2-Hydroxyhepta-2,4-dienedioate. 5-Carboxy-2-oxohept-3-enedioate <=> 2-Hydroxyhepta-2,4-dienedioate + CO2 (R04380, EC 4.1.1.68). Catalysed by 5-oxopent-3-ene-1,2,5-tricarboxylate decarboxylase / 2-hydroxyhepta-2,4-diene-1,7-dioate isomerase: AI22_29400, AI22_29405.
5) 2-Hydroxyhepta-2,4-dienedioate <=> 2-Oxohept-3-enedioate. 2-Oxohept-3-enedioate <=> 2-Hydroxyhepta-2,4-dienedioate (R04134, EC 5.3.3.-). Catalysed by 5-oxopent-3-ene-1,2,5-tricarboxylate decarboxylase / 2-hydroxyhepta-2,4-diene-1,7-dioate isomerase: AI22_29400, AI22_29405.

Entner-Doudoroff pathway, glucose-6P => glyceraldehyde-3P + pyruvate (module M00008, complete in this genome)
1) beta-D-Glucose 6-phosphate <=> D-Glucono-1,5-lactone 6-phosphate. beta-D-Glucose 6-phosphate + NADP+ <=> D-Glucono-1,5-lactone 6-phosphate + NADPH + H+ (R02736, EC 1.1.1.363, 1.1.1.49). Catalysed by glucose-6-phosphate 1-dehydrogenase: AI22_04605, AI22_24410.
2) D-Glucono-1,5-lactone 6-phosphate <=> 6-Phospho-D-gluconate. D-Glucono-1,5-lactone 6-phosphate + H2O <=> 6-Phospho-D-gluconate (R02035, EC 3.1.1.31). Catalysed by 6-phosphogluconolactonase: AI22_24405; 6-phosphogluconolactonase: AI22_00110.
3) 6-Phospho-D-gluconate <=> 2-Dehydro-3-deoxy-6-phospho-D-gluconate. 6-Phospho-D-gluconate <=> 2-Dehydro-3-deoxy-6-phospho-D-gluconate + H2O (R02036, EC 4.2.1.12). Catalysed by phosphogluconate dehydratase: AI22_24470.
4) 2-Dehydro-3-deoxy-6-phospho-D-gluconate <=> D-Glyceraldehyde 3-phosphate + Pyruvate (R05605, EC 4.1.2.14). Catalysed by 2-dehydro-3-deoxyphosphogluconate aldolase / (4S)-4-hydroxy-2-oxoglutarate aldolase: AI22_24155, AI22_24400.

Assimilatory sulfate reduction, sulfate => H2S (module M00176, complete in this genome)
1) Sulfate <=> Adenylyl sulfate. ATP + Sulfate <=> Diphosphate + Adenylyl sulfate (R00529, EC 2.7.7.4). Catalysed by bifunctional enzyme CysN/CysC: AI22_09940; sulfate adenylyltransferase subunit 2: AI22_09935.
2) Adenylyl sulfate <=> 3'-Phosphoadenylyl sulfate. ATP + Adenylyl sulfate <=> ADP + 3'-Phosphoadenylyl sulfate (R00509, EC 2.7.1.25). Catalysed by bifunctional enzyme CysN/CysC: AI22_09940.
3) 3'-Phosphoadenylyl sulfate <=> Sulfite. Thioredoxin + 3'-Phosphoadenylyl sulfate <=> Thioredoxin disulfide + Sulfite + Adenosine 3',5'-bisphosphate (R02021, EC 1.8.4.8). Catalysed by phosphoadenosine phosphosulfate reductase: AI22_16770.
4) Sulfite <=> Hydrogen sulfide. Hydrogen sulfide + 3 NADP+ + 3 H2O <=> Sulfite + 3 NADPH + 3 H+ (R00858, EC 1.8.1.2). Catalysed by sulfite reductase (NADPH) flavoprotein alpha-component: AI22_09585; sulfite reductase (NADPH) hemoprotein beta-component: AI22_17220, AI22_29445.

Catechol ortho-cleavage, catechol => 3-oxoadipate (module M00568, complete in this genome)
1) Catechol <=> cis,cis-Muconate. Catechol + Oxygen <=> cis,cis-Muconate (R00817, EC 1.13.11.1). Catalysed by catechol 1,2-dioxygenase: AI22_20810.
2) cis,cis-Muconate <=> (S)-5-Oxo-2,5-dihydrofuran-2-acetate (R06989, EC 5.5.1.1). Catalysed by muconate cycloisomerase: AI22_20820.
3) (S)-5-Oxo-2,5-dihydrofuran-2-acetate <=> 2-Oxo-2,3-dihydrofuran-5-acetate (R06990, EC 5.3.3.4). Catalysed by muconolactone D-isomerase: AI22_20815.
4) 2-Oxo-2,3-dihydrofuran-5-acetate <=> 3-Oxoadipate. 2-Oxo-2,3-dihydrofuran-5-acetate + H2O <=> 3-Oxoadipate (R02991, EC 3.1.1.24). Catalysed by 3-oxoadipate enol-lactonase: AI22_01475, AI22_02755, AI22_24635.

Anthranilate degradation, anthranilate => catechol (module M00637, complete in this genome)
1) Anthranilate <=> Catechol. Anthranilate + Oxygen + NADH + H+ <=> Catechol + Ammonia + CO2 + NAD+ (R00823, EC 1.14.12.1). Catalysed by anthranilate 1,2-dioxygenase (deaminating, decarboxylating) large subunit: AI22_20835; anthranilate 1,2-dioxygenase (deaminating, decarboxylating) small subunit: AI22_20840; anthranilate 1,2-dioxygenase reductase component: AI22_20845. Alternatively: Anthranilate + Oxygen + NADPH + H+ <=> Catechol + Ammonia + CO2 + NADP+ (R00825, EC 1.14.12.1). Catalysed by anthranilate 1,2-dioxygenase (deaminating, decarboxylating) large subunit: AI22_20835; anthranilate 1,2-dioxygenase (deaminating, decarboxylating) small subunit: AI22_20840; anthranilate 1,2-dioxygenase reductase component: AI22_20845.

Phosphate acetyltransferase-acetate kinase pathway, acetyl-CoA => acetate (module M00579, complete in this genome)
1) Acetyl-CoA <=> Acetyl phosphate. Acetyl-CoA + Orthophosphate <=> CoA + Acetyl phosphate (R00230, EC 2.3.1.8). Catalysed by phosphate acetyltransferase: AI22_11670.
2) Acetyl phosphate <=> Acetate. ATP + Acetate <=> ADP + Acetyl phosphate (R00315, EC 2.7.2.1). Catalysed by acetate kinase: AI22_11675.

Reductive pentose phosphate cycle (Calvin cycle) (module M00165, partly present)
1) CO2 + D-Ribulose 1,5-bisphosphate <=> 3-Phospho-D-glycerate. Reaction R00024. No gene is listed for this step.
2) 3-Phospho-D-glycerate <=> 3-Phospho-D-glyceroyl phosphate. ATP + 3-Phospho-D-glycerate <=> ADP + 3-Phospho-D-glyceroyl phosphate (R01512, EC 2.7.2.3). Catalysed by phosphoglycerate kinase: AI22_01110.
3) 3-Phospho-D-glyceroyl phosphate <=> D-Glyceraldehyde 3-phosphate. D-Glyceraldehyde 3-phosphate + Orthophosphate + NAD+ <=> 3-Phospho-D-glyceroyl phosphate + NADH + H+ (R01061, EC 1.2.1.12). Catalysed by glyceraldehyde 3-phosphate dehydrogenase (phosphorylating): AI22_23485, gapA (AI22_24475).
4) D-Glyceraldehyde 3-phosphate <=> Glycerone phosphate (R01015, EC 5.3.1.1). Catalysed by triosephosphate isomerase (TIM): AI22_08180.
5) D-Glyceraldehyde 3-phosphate + Glycerone phosphate <=> D-Fructose 1,6-bisphosphate. D-Fructose 1,6-bisphosphate <=> Glycerone phosphate + D-Glyceraldehyde 3-phosphate (R01068, EC 4.1.2.13). Catalysed by fructose-bisphosphate aldolase, class II: AI22_01095.
6) D-Fructose 1,6-bisphosphate <=> D-Fructose 6-phosphate. D-Fructose 1,6-bisphosphate + H2O <=> D-Fructose 6-phosphate + Orthophosphate (R00762, EC 3.1.3.11). Catalysed by fructose-1,6-bisphosphatase I: AI22_06335.
7) D-Fructose 6-phosphate + D-Glyceraldehyde 3-phosphate <=> D-Erythrose 4-phosphate + D-Xylulose 5-phosphate. Reaction R01067 (AI22_01130), as in step 1 of module M00007.
8) D-Erythrose 4-phosphate + Glycerone phosphate <=> Sedoheptulose 1,7-bisphosphate. Sedoheptulose 1,7-bisphosphate <=> Glycerone phosphate + D-Erythrose 4-phosphate (R01829, EC 4.1.2.13). Catalysed by fructose-bisphosphate aldolase, class II: AI22_01095.
9) From the product of step 7: D-Erythrose 4-phosphate + D-Fructose 6-phosphate <=> Sedoheptulose 7-phosphate + D-Glyceraldehyde 3-phosphate. Reaction R08575 (AI22_22380), as in step 2 of module M00007.
10) From the product of step 8: Sedoheptulose 1,7-bisphosphate <=> Sedoheptulose 7-phosphate. Reaction R01845. No gene is listed for this step.
11) Sedoheptulose 7-phosphate + D-Glyceraldehyde 3-phosphate <=> D-Ribose 5-phosphate + D-Xylulose 5-phosphate. Reaction R01641 (AI22_01130), as in step 3 of module M00007.
12) D-Ribose 5-phosphate <=> D-Ribulose 5-phosphate. Reaction R01056 (AI22_02235), as in step 5 of module M00007.
13) From the product of step 11: D-Xylulose 5-phosphate <=> D-Ribulose 5-phosphate. Reaction R01529 (AI22_00830), as in step 4 of module M00007.
14) D-Ribulose 5-phosphate <=> D-Ribulose 1,5-bisphosphate. Reaction R01523. No gene is listed for this step.

Pentose phosphate pathway (Pentose phosphate cycle) (module M00004, partly present)
1) beta-D-Glucose 6-phosphate <=> D-Glucono-1,5-lactone 6-phosphate. Reaction R02736 (AI22_04605, AI22_24410), as in step 1 of module M00008. Alternatively: beta-D-Glucose 6-phosphate + NAD+ <=> D-Glucono-1,5-lactone 6-phosphate + NADH + H+ (R10907, EC 1.1.1.363). Catalysed by glucose-6-phosphate 1-dehydrogenase: AI22_04605, AI22_24410.
2) D-Glucono-1,5-lactone 6-phosphate <=> 6-Phospho-D-gluconate. Reaction R02035 (AI22_24405, AI22_00110), as in step 2 of module M00008.
3) 6-Phospho-D-gluconate <=> D-Ribulose 5-phosphate. Reaction R01528 or R10221. No gene is listed for this step.
4) D-Ribulose 5-phosphate <=> D-Xylulose 5-phosphate. Reaction R01529 (AI22_00830), as in step 4 of module M00007.
5) From the product of step 3: D-Ribulose 5-phosphate <=> D-Ribose 5-phosphate. Reaction R01056 (AI22_02235), as in step 5 of module M00007.
6) D-Ribose 5-phosphate + D-Xylulose 5-phosphate <=> Sedoheptulose 7-phosphate + D-Glyceraldehyde 3-phosphate. Reaction R01641 (AI22_01130), as in step 3 of module M00007.
7) Sedoheptulose 7-phosphate + D-Glyceraldehyde 3-phosphate <=> D-Erythrose 4-phosphate + D-Fructose 6-phosphate. Reaction R08575 (AI22_22380), as in step 2 of module M00007.
8) D-Erythrose 4-phosphate + D-Xylulose 5-phosphate <=> D-Fructose 6-phosphate + D-Glyceraldehyde 3-phosphate. Reaction R01067 (AI22_01130), as in step 1 of module M00007.
9) D-Fructose 6-phosphate <=> alpha-D-Glucose 6-phosphate. alpha-D-Glucose 6-phosphate <=> D-Fructose 6-phosphate (R13199, EC 5.3.1.9). Catalysed by glucose-6-phosphate isomerase: AI22_08270.
10) alpha-D-Glucose 6-phosphate <=> beta-D-Glucose 6-phosphate (R02739, EC 5.1.3.15, 5.3.1.9). Catalysed by glucose-6-phosphate 1-epimerase: AI22_04695; glucose-6-phosphate isomerase: AI22_08270.

Reductive citrate cycle (Arnon-Buchanan cycle) (module M00173, partly present)
1) Acetyl-CoA <=> Pyruvate. Reaction R01196 or R10866. No gene is listed for this step.
2) Pyruvate <=> Phosphoenolpyruvate. ATP + Pyruvate + H2O <=> AMP + Phosphoenolpyruvate + Orthophosphate (R00199, EC 2.7.9.2). Catalysed by pyruvate, water dikinase: AI22_16840.
3) Phosphoenolpyruvate <=> Oxaloacetate. Orthophosphate + Oxaloacetate <=> H2O + Phosphoenolpyruvate + CO2 (R00345, EC 4.1.1.31). Catalysed by phosphoenolpyruvate carboxylase: AI22_26930.
  Alternative to steps 2-3: Pyruvate <=> Oxaloacetate. ATP + Pyruvate + HCO3- <=> ADP + Orthophosphate + Oxaloacetate (R00344, EC 6.4.1.1). Catalysed by pyruvate carboxylase subunit A: AI22_04625; pyruvate carboxylase subunit B: AI22_04630.
4) Oxaloacetate <=> (S)-Malate. Reaction R00342. No gene is listed for this step.
5) (S)-Malate <=> Fumarate. Reaction R01082 (AI22_10500, AI22_09800, fumC), as in step 7 of module M00982.
6) Fumarate <=> Succinate. Reaction R02164 (sdhA, sdhB, AI22_15875, AI22_15880), as in step 6 of module M00982.
7) Succinate <=> Succinyl-CoA. ATP + Succinate + CoA <=> ADP + Orthophosphate + Succinyl-CoA (R00405, EC 6.2.1.5). Catalysed by succinyl-CoA synthetase alpha subunit: AI22_15915; succinyl-CoA synthetase beta subunit: sucC (AI22_15910).
8) Succinyl-CoA <=> 2-Oxoglutarate. Reaction R01197. No gene is listed for this step.
9) 2-Oxoglutarate <=> Isocitrate. Isocitrate + NADP+ <=> 2-Oxoglutarate + CO2 + NADPH + H+ (R00267, EC 1.1.1.42). Catalysed by isocitrate dehydrogenase: AI22_21420, AI22_21425.
10) Isocitrate <=> cis-Aconitate. Isocitrate <=> cis-Aconitate + H2O (R01900, EC 4.2.1.3). Catalysed by aconitate hydratase 2 / 2-methylisocitrate dehydratase: AI22_16925; aconitate hydratase A / 2-methylisocitrate dehydratase: AI22_15775.
11) cis-Aconitate <=> Citrate. Citrate <=> cis-Aconitate + H2O (R01325, EC 4.2.1.3). Catalysed by aconitate hydratase 2 / 2-methylisocitrate dehydratase: AI22_16925; aconitate hydratase A / 2-methylisocitrate dehydratase: AI22_15775.
12) Citrate <=> (3S)-Citryl-CoA. Reaction R01322. No gene is listed for this step.
13) (3S)-Citryl-CoA <=> Oxaloacetate + Acetyl-CoA. Reaction R00354. No gene is listed for this step.

Lysine degradation, bacteria, L-lysine => glutarate => succinate/acetyl-CoA (module M00957, partly present)
1) L-Lysine <=> 5-Aminopentanamide. Reaction R00449. No gene is listed for this step.
2) 5-Aminopentanamide <=> 5-Aminopentanoate. Reaction R02273. No gene is listed for this step.
3) 5-Aminopentanoate <=> 5-Oxopentanoate. 5-Aminopentanoate + 2-Oxoglutarate <=> 5-Oxopentanoate + L-Glutamate (R02274, EC 2.6.1.48). Catalysed by 5-aminovalerate/4-aminobutyrate aminotransferase: AI22_02575.
4) 5-Oxopentanoate <=> Glutarate. 5-Oxopentanoate + NAD+ + H2O <=> Glutarate + NADH + H+ (R02401, EC 1.2.1.20). Catalysed by succinate-semialdehyde dehydrogenase / glutarate-semialdehyde dehydrogenase: gabD (AI22_02580).
5) Glutarate + 2-Oxoglutarate <=> (S)-2-Hydroxyglutarate + Succinate. Reaction R12216. No gene is listed for this step.
6) (S)-2-Hydroxyglutarate <=> 2-Oxoglutarate. Reaction R12217. No gene is listed for this step.
7) From the product of step 4: Glutarate <=> Glutaryl-CoA. Glutarate + Succinyl-CoA <=> Glutaryl-CoA + Succinate (R13035, EC 2.8.3.-). Catalysed by glutaryl-CoA transferase: AI22_01650.
8) Glutaryl-CoA <=> Crotonoyl-CoA. Glutaryl-CoA + Electron-transferring flavoprotein <=> Crotonoyl-CoA + Reduced electron-transferring flavoprotein + CO2 (R02488, EC 1.3.8.6). Catalysed by glutaryl-CoA dehydrogenase: AI22_01645.
9) Crotonoyl-CoA <=> (S)-3-Hydroxybutanoyl-CoA. (S)-3-Hydroxybutanoyl-CoA <=> Crotonoyl-CoA + H2O (R03026, EC 4.2.1.17). Catalysed by enoyl-CoA hydratase: AI22_16110, AI22_26450; 3-hydroxyacyl-CoA dehydrogenase / enoyl-CoA hydratase / 3-hydroxybutyryl-CoA epimerase: AI22_16670; 3-hydroxyacyl-CoA dehydrogenase / enoyl-CoA hydratase / 3-hydroxybutyryl-CoA epimerase / enoyl-CoA isomerase: fadB (AI22_23550).
10) (S)-3-Hydroxybutanoyl-CoA <=> Acetoacetyl-CoA. (S)-3-Hydroxybutanoyl-CoA + NAD+ <=> Acetoacetyl-CoA + NADH + H+ (R01975, EC 1.1.1.35). Catalysed by 3-hydroxyacyl-CoA dehydrogenase / enoyl-CoA hydratase / 3-hydroxybutyryl-CoA epimerase: AI22_16670; 3-hydroxyacyl-CoA dehydrogenase / enoyl-CoA hydratase / 3-hydroxybutyryl-CoA epimerase / enoyl-CoA isomerase: fadB.
11) Acetoacetyl-CoA <=> Acetyl-CoA. 2 Acetyl-CoA <=> CoA + Acetoacetyl-CoA (R00238, EC 2.3.1.16, 2.3.1.9). Catalysed by acetyl-CoA C-acetyltransferase: AI22_07990, AI22_16665, AI22_18085, AI22_21050, AI22_28410; acetyl-CoA acyltransferase: AI22_23170, fadA (AI22_23545), AI22_25855.

Formaldehyde assimilation, serine pathway (module M00346, partly present)
1) Glycine <=> L-Serine. 5,10-Methylenetetrahydrofolate + Glycine + H2O <=> Tetrahydrofolate + L-Serine (R00945, EC 2.1.2.1). Catalysed by glycine hydroxymethyltransferase: glyA (AI22_04730), glyA (AI22_09100), glyA (AI22_20515).
2) L-Serine <=> Hydroxypyruvate. Reaction R00588. No gene is listed for this step.
3) Hydroxypyruvate <=> D-Glycerate. D-Glycerate + NAD+ <=> Hydroxypyruvate + NADH + H+ (R01388, EC 1.1.1.29, 1.1.1.81). Catalysed by glycerate dehydrogenase: AI22_08970; glyoxylate/hydroxypyruvate/2-ketogluconate reductase: AI22_28265.
4) D-Glycerate <=> 2-Phospho-D-glycerate. D-Glycerate + ATP <=> 2-Phospho-D-glycerate + ADP (R08572, EC 2.7.1.165). Catalysed by glycerate 2-kinase: AI22_13250; glycerate 2-kinase: AI22_15055.
5) 2-Phospho-D-glycerate <=> Phosphoenolpyruvate. 2-Phospho-D-glycerate <=> Phosphoenolpyruvate + H2O (R00658, EC 4.2.1.11). Catalysed by enolase 1/2/3: eno (AI22_26670).
6) Phosphoenolpyruvate <=> Oxaloacetate. Reaction R00345 (AI22_26930), as in step 3 of module M00173.
7) Oxaloacetate <=> (S)-Malate. Reaction R00342. No gene is listed for this step.
8) (S)-Malate <=> L-Malyl-CoA. Reaction R01256. No gene is listed for this step.
9) L-Malyl-CoA <=> Glyoxylate. Reaction R00473. No gene is listed for this step.
10) Glyoxylate <=> Glycine. Reaction R00588. No gene is listed for this step.

Ectoine biosynthesis, aspartate => ectoine (module M00033, partly present)
1) L-Aspartate <=> 4-Phospho-L-aspartate. ATP + L-Aspartate <=> ADP + 4-Phospho-L-aspartate (R00480, EC 2.7.2.4). Catalysed by aspartate kinase: AI22_12020.
2) 4-Phospho-L-aspartate <=> L-Aspartate 4-semialdehyde. L-Aspartate 4-semialdehyde + Orthophosphate + NADP+ <=> 4-Phospho-L-aspartate + NADPH + H+ (R02291, EC 1.2.1.11). Catalysed by aspartate-semialdehyde dehydrogenase: AI22_24085.
3) L-Aspartate 4-semialdehyde <=> L-2,4-Diaminobutanoate. L-Glutamate + L-Aspartate 4-semialdehyde <=> 2-Oxoglutarate + L-2,4-Diaminobutanoate (R06977, EC 2.6.1.76). Catalysed by diaminobutyrate-2-oxoglutarate transaminase: AI22_19210, AI22_20305.
4) L-2,4-Diaminobutanoate <=> N(gamma)-Acetyldiaminobutyrate. Reaction R06978. No gene is listed for this step.
5) N(gamma)-Acetyldiaminobutyrate <=> Ectoine. Reaction R06979. No gene is listed for this step.

Assimilatory nitrate reduction, nitrate => ammonia (module M00531, partly present)
1) Nitrate <=> Nitrite. Reaction R00798 (AI22_28150, narH, AI22_16885, AI22_28135, AI22_13930, AI22_13925), as in step 1 of module M00529.
2) Nitrite <=> Ammonia. Ammonia + 3 NAD+ + 2 H2O <=> Nitrite + 3 NADH + 3 H+ (R00787, EC 1.7.1.4). Catalysed by nitrite reductase [NAD(P)H] small subunit: AI22_16890. Alternatively: Ammonia + 3 NADP+ + 2 H2O <=> Nitrite + 3 NADPH + 3 H+ (R00789, EC 1.7.1.4). Catalysed by nitrite reductase [NAD(P)H] small subunit: AI22_16890.

Dimethylsulfoniopropionate (DMSP) degradation, demethylation pathway, DMSP => methanethiol (module M00990, partly present)
1) S,S-Dimethyl-beta-propiothetin <=> 3-(Methylthio)propanoate. Reaction R10333. No gene is listed for this step.
2) 3-(Methylthio)propanoate <=> 3-(Methylthio)propanoyl-CoA. ATP + 3-(Methylthio)propanoate + CoA <=> AMP + Diphosphate + 3-(Methylthio)propanoyl-CoA (R10820, EC 6.2.1.44). Catalysed by 3-(methylthio)propionyl---CoA ligase: AI22_00080, AI22_19185.
3) 3-(Methylthio)propanoyl-CoA <=> 3-(Methylthio)acryloyl-CoA. 3-(Methylthio)propanoyl-CoA + Acceptor <=> 3-(Methylthio)acryloyl-CoA + Reduced acceptor (R11130, EC 1.3.99.41). Catalysed by 3-(methylsulfanyl)propanoyl-CoA dehydrogenase: AI22_00085, AI22_01340, AI22_01345, AI22_01350, AI22_05920, AI22_14475.
4) 3-(Methylthio)acryloyl-CoA <=> Methanethiol + Acetaldehyde. Reaction R10936. No gene is listed for this step.
